A KEGG organism pathway
Organism: Klebsiella pneumoniae Kp52.145 (Prokaryotes > Bacteria > Enterobacteria > Klebsiella)
The steps and any description are KEGG's general ones. This genome's genes are matched to them by orthology.

Reactions
* 3-Hydroxyanthranilate => Cinnavalininate. 2 3-Hydroxyanthranilate + 4 Oxygen <=> Cinnavalininate + 2 Superoxide + 2 Hydrogen peroxide + 2 H+ (R02670, EC 1.11.1.21, 1.11.1.6). Catalysed by catalase: katE (BN49_2372); catalase-peroxidase: katG (BN49_2917).
* Indolepyruvate => Indole-3-acetaldehyde. Indolepyruvate <=> Indole-3-acetaldehyde + CO2 (R01974, EC 4.1.1.74). Catalysed by indolepyruvate decarboxylase: ipdC (BN49_3956).
* (Indol-3-yl)acetamide => Indole-3-acetate. (Indol-3-yl)acetamide + H2O <=> Indole-3-acetate + Ammonia (R03096, EC 3.5.1.4). Catalysed by amidase: clbL (BN49_3619).
* 2-Oxoadipate => Glutaryl-CoA. 2-Oxoadipate + CoA + NAD+ <=> Glutaryl-CoA + CO2 + NADH + H+ (R01933, EC 1.2.1.-). Catalysed by dihydrolipoyl dehydrogenase: lpd (BN49_1230), lpdA (BN49_4220); 2-oxoglutarate dehydrogenase E2 component (dihydrolipoamide succinyltransferase): sucB (BN49_1789).
* Crotonoyl-CoA => (S)-3-Hydroxybutanoyl-CoA. (S)-3-Hydroxybutanoyl-CoA <=> Crotonoyl-CoA + H2O (R03026, EC 4.2.1.17). Catalysed by enoyl-CoA hydratase: paaF (BN49_2536); 3-hydroxyacyl-CoA dehydrogenase / enoyl-CoA hydratase / 3-hydroxybutyryl-CoA epimerase: fadJ (BN49_3940); 3-hydroxyacyl-CoA dehydrogenase / enoyl-CoA hydratase / 3-hydroxybutyryl-CoA epimerase / enoyl-CoA isomerase: fadB (BN49_4499).
* (S)-3-Hydroxybutanoyl-CoA => Acetoacetyl-CoA. (S)-3-Hydroxybutanoyl-CoA + NAD+ <=> Acetoacetyl-CoA + NADH + H+ (R01975, EC 1.1.1.35). Catalysed by 3-hydroxyacyl-CoA dehydrogenase / enoyl-CoA hydratase / 3-hydroxybutyryl-CoA epimerase: fadJ; 3-hydroxyacyl-CoA dehydrogenase / enoyl-CoA hydratase / 3-hydroxybutyryl-CoA epimerase / enoyl-CoA isomerase: fadB.
* Acetoacetyl-CoA => Acetyl-CoA. 2 Acetyl-CoA <=> CoA + Acetoacetyl-CoA (R00238, EC 2.3.1.9). Catalysed by acetyl-CoA C-acetyltransferase: atoB (BN49_3161), thlA (BN49_2803), yqeF (BN49_0839).

The pathway described above: Tryptophan metabolism - Klebsiella pneumoniae Kp52.145
KEGG pathway kpnk00380
Class: Metabolism > Amino acid metabolism
